Pyrimidine metabolism in an organism or community that the file does not name
Subsystem of LF_bin_15_pep (JianfengLiu1/Biohydrogen_GEMs_iMeta), a genome-scale metabolic model of an organism or community that the file does not name. It holds 3 reactions and 3 genes.
The model file names no subsystems; reactions are grouped by the subsystem or pathway that their identifiers have in BiGG, VMH, KEGG or MetaCyc, so a group may be only a fragment of its pathway.

reaction | equation | compartment | EC | gene rule | PMID
DCMP deaminase | DCMP + H2O + H+ => DUMP + Ammonium | cytosol | 3.5.4.12 | LF_bin_15_GM000597 | -
Pyruvate kinase(5) | H+ + IDP + Phosphoenolpyruvate => ITP + Pyruvate | cytosol | 2.7.1.40 | LF_bin_15_GM001724 | -
Pyrimidine-nucleoside phosphorylase (cytosine) | Cytosine + Alpha-D-Ribose 1-phosphate <=> Cytidine + Phosphate | cytosol | 2.4.2.2 | LF_bin_15_GM001897 | -